One subsystem of AGORA2 Brevibacillus agri 5 2, a genome-scale metabolic model of Brevibacillus agri 5 2, version 2.01: 5 reactions and 6 genes.

1. Propanoate:CoA ligase (AMP-forming) irreversible
   ATP + H+ + Propionate -> Propinol adenylate + Diphosphate  (cytosol)
   Genes: g.240096.CDS.5438 or g.240096.CDS.5408 or g.240096.CDS.4058

2. Propinol Adenylate:Coa Ligase (AMP-Forming) Ec:6.2.1.17 Ec:6.2.1.1
   Propinol adenylate + CoA <-> AMP + H+ + Propanoyl-CoA  (cytosol)
   Genes: g.240096.CDS.5438 or g.240096.CDS.4058 or g.240096.CDS.5408

3. ATP:(R)-Glycerate 3-Phosphotransferase Ec:2.7.1.31
   ATP + D-glycerate -> 3-Phospho-D-glycerate + ADP + H+  (cytosol)
   Genes: g.240096.CDS.5435 or g.240096.CDS.2010

4. Isocitrate:NADP+ Oxidoreductase (Decarboxylating) Ec:1.1.1.42
   Isocitrate + NADP+ <-> oxalatosuccinate(3-) + H+ + NADPH  (cytosol)
   Genes: g.240096.CDS.3004

5. Oxalosuccinate:NADP+ Oxidoreductase (Decarboxylating) Ec:1.1.1.42
   oxalatosuccinate(3-) + H+ -> 2-Oxoglutarate + CO2  (cytosol)
   Genes: g.240096.CDS.3004

Subsystem: Unassigned